Pyrimidine metabolism in Clostridium sp. SY8519
Subsystem of 1042156.0 (lanl/friendlyNets), a genome-scale metabolic model of Clostridium sp. SY8519. It holds 51 reactions and 41 genes.
The model file names no subsystems; reactions are grouped by the subsystem or pathway that their identifiers have in BiGG, VMH, KEGG or MetaCyc, so a group may be only a fragment of its pathway.

1. ATP:CMP phosphotransferase, EC 2.7.4.14, 2.7.4.25
   ATP + CMP + H+ <=> ADP + CDP  (cytosol)
   Genes: BAK47737.1 or BAK48445.1 or BAK47493.1 or BAK48294.1 or BAK46295.1 or BAK46420.1 or BAK46840.1 or BAK46417.1

2. ATP:CDP phosphotransferase, EC 2.7.4.6
   ATP + CDP => ADP + CTP  (cytosol)

3. 2'-Deoxyuridine 5'-triphosphate:oxydized-thioredoxin 2'-oxidoreductase, EC 1.17.4.2
   trdrd + CTP => trdox + H2O + dCTP  (cytosol)
   Genes: BAK46489.1 or BAK47307.1

4. dCTP:cytidine 5'-phosphotransferase, EC 2.7.1.48
   dCTP + Cytidine <=> CMP + H+ + dCDP  (cytosol)
   Genes: BAK48429.1

5. ATP:dCMP phosphotransferase, EC 2.7.4.14, 2.7.4.25
   dCMP + ATP + H+ <=> dCDP + ADP  (cytosol)
   Genes: BAK47737.1 or BAK48445.1 or BAK47493.1 or BAK48294.1 or BAK46295.1 or BAK46420.1 or BAK46840.1 or BAK46417.1

6. dCTP:uridine 5'-phosphotransferase, EC 2.7.1.48
   Uridine + dCTP <=> H+ + UMP + dCDP  (cytosol)
   Genes: BAK48429.1

7. dATP:uridine 5'-phosphotransferase, EC 2.7.1.48
   dATP + Uridine <=> dADP + H+ + UMP  (cytosol)
   Genes: BAK48429.1

8. Uridine 5'-monophosphate phosphohydrolase, EC 3.1.3.5
   H2O + UMP => Phosphate + Uridine  (cytosol)
   Genes: BAK47875.1

9. dTTP:uridine 5'-phosphotransferase, EC 2.7.1.48
   Uridine + TTP => H+ + UMP + dTDP  (cytosol)
   Genes: BAK48429.1

10. dGTP:uridine 5'-phosphotransferase, EC 2.7.1.48
   dGTP + Uridine <=> H+ + UMP + dGDP  (cytosol)
   Genes: BAK48429.1

11. ATP:UMP phosphotransferase, EC 2.7.4.14, 2.7.4.22, 2.7.4.4
   ATP + H+ + UMP <=> ADP + UDP  (cytosol)
   Genes: BAK48320.1

12. dUTP:uridine 5'-phosphotransferase, EC 2.7.1.48
   Uridine + dUTP <=> H+ + UMP + dUDP  (cytosol)
   Genes: BAK48429.1

13. dUTP:cytidine 5'-phosphotransferase, EC 2.7.1.48
   dUTP + Cytidine <=> dUDP + CMP + H+  (cytosol)
   Genes: BAK48429.1

14. dGTP:cytidine 5'-phosphotransferase, EC 2.7.1.48
   dGTP + Cytidine <=> CMP + H+ + dGDP  (cytosol)
   Genes: BAK48429.1

15. ATP:dTDP phosphotransferase, EC 2.7.4.6
   ATP + dTDP => ADP + TTP  (cytosol)

16. dTTP:cytidine 5'-phosphotransferase, EC 2.7.1.48
   TTP + Cytidine => CMP + H+ + dTDP  (cytosol)
   Genes: BAK48429.1

17. UTP:uridine 5'-phosphotransferase, EC 2.7.1.48
   UTP + Uridine => UDP + H+ + UMP  (cytosol)
   Genes: BAK48429.1

18. Uridine:phosphate alpha-D-ribosyltransferase, EC 2.4.2.2, 2.4.2.3
   Phosphate + Uridine <=> Uracil + Ribose 1-phosphate  (cytosol)
   Genes: BAK46011.1

19. 5,6-Dihydrouracil:NAD+ oxidoreductase, EC 1.3.1.1
   Hydrouracil + NAD <=> Uracil + NADH + H+  (cytosol)
   Genes: BAK46297.1

20. UMP:diphosphate phospho-alpha-D-ribosyltransferase, EC 2.4.2.9
   Uracil + PRPP => PPi + H+ + UMP  (cytosol)
   Genes: BAK47394.1

21. deoxyuridine:orthophosphate 2-deoxy-D-ribosyltransferase, EC 2.4.2.1, 2.4.2.23, 2.4.2.3
   Phosphate + Deoxyuridine <=> Uracil + deoxyribose-1-phosphate  (cytosol)
   Genes: BAK48426.1

22. dATP:cytidine 5'-phosphotransferase, EC 2.7.1.48
   dATP + Cytidine <=> CMP + H+ + dADP  (cytosol)
   Genes: BAK48429.1

23. NADPH:oxidized-thioredoxin oxidoreductase, EC 1.6.4.5, 1.8.1.9
   NADPH + H+ + trdox <=> NADP + trdrd  (cytosol)
   Genes: BAK47490.1 or BAK47166.1

24. 2'-Deoxyuridine 5'-triphosphate:oxydized-thioredoxin 2'-oxidoreductase, EC 1.17.4.2
   UTP + trdrd => H2O + dUTP + trdox  (cytosol)
   Genes: BAK46489.1 or BAK47307.1

25. dUTP nucleotidohydrolase, EC 3.6.1.19, 3.6.1.23
   H2O + dUTP => PPi + 2 H+ + dUMP  (cytosol)
   Genes: BAK48072.1

26. 2'-Deoxyuridine 5'-monophosphate phosphohydrolase, EC 3.1.3.5
   H2O + dUMP => Phosphate + Deoxyuridine  (cytosol)
   Genes: BAK47875.1

27. ATP:deoxyuridine 5'-phosphotransferase, EC 2.7.1.21
   ATP + Deoxyuridine => ADP + H+ + dUMP  (cytosol)

28. 5,10-Methylenetetrahydrofolate:dUMP C-methyltransferase, EC 2.1.1.45
   5-10-Methylenetetrahydrofolate + dUMP => dTMP + Dihydrofolate  (cytosol)
   Genes: BAK47614.1

29. Thymidylate 5'-phosphohydrolase, EC 3.1.3.35, 3.1.3.5
   dTMP + H2O => Thymidine + Phosphate  (cytosol)
   Genes: BAK47875.1

30. ATP:dTMP phosphotransferase, EC 2.7.4.12, 2.7.4.13, 2.7.4.9
   ATP + H+ + dTMP => ADP + dTDP  (cytosol)

31. 2'-Deoxycytidine 5'-monophosphate phosphohydrolase, EC 3.1.3.-, 3.1.3.5
   H2O + dCMP => Deoxycytidine + Phosphate  (cytosol)
   Genes: BAK47875.1

32. Deoxycytidine aminohydrolase, EC 3.5.4.14, 3.5.4.5
   H2O + H+ + Deoxycytidine => Deoxyuridine + NH3  (cytosol)
   Genes: BAK48370.1

33. dCMP aminohydrolase, EC 3.5.4.12
   H2O + H+ + dCMP => dUMP + NH3  (cytosol)
   Genes: BAK46824.1

34. (S)-Dihydroorotate amidohydrolase, EC 3.5.2.3
   S-Dihydroorotate + H2O <=> N-Carbamoyl-L-aspartate + H+  (cytosol)
   Genes: BAK46488.1 or BAK47407.1

35. 2',3'-Cyclic CMP 3'-nucleotidohydrolase, EC 3.1.4.16
   2',3'-Cyclic CMP + H2O => 3'-CMP + H+  (cytosol)
   Genes: BAK48092.1

36. Cytidine-5'-monophosphate phosphohydrolase, EC 3.1.3.5, 3.1.3.91
   H2O + CMP => Phosphate + Cytidine  (cytosol)
   Genes: BAK47875.1

37. Cytidine aminohydrolase, EC 3.5.4.5
   H2O + H+ + Cytidine => NH3 + Uridine  (cytosol)
   Genes: BAK48370.1

38. 2',3'-Cyclic UMP 3'-nucleotidohydrolase, EC 3.1.4.16
   2',3'-Cyclic UMP + H2O => 3'-UMP + H+  (cytosol)
   Genes: BAK48092.1

39. P1,P4-bis(5'-uridyl)-tetraphosphate uridylohydrolase, EC 3.6.1.17
   UppppU + H2O => UTP + H+ + UMP  (cytosol)
   Genes: BAK46731.1

40. UTP:L-glutamine amido-ligase (ADP-forming), EC 6.3.4.2
   H2O + ATP + L-Glutamine + UTP => ADP + Phosphate + L-Glutamate + CTP + 2 H+  (cytosol)
   Genes: BAK46339.1

41. UTP:ammonia ligase(ADP-forming), EC 6.3.4.2
   ATP + NH3 + UTP => ADP + Phosphate + CTP + 2 H+  (cytosol)
   Genes: BAK46339.1

42. hydrogen-carbonate:L-glutamine amido-ligase (ADP-forming, carbamate-phosphorylating), EC 6.3.5.5
   H2O + 2 ATP + L-Glutamine + H2CO3 => 2 ADP + Phosphate + L-Glutamate + 2 H+ + Carbamoylphosphate  (cytosol)
   Genes: BAK47644.1 and BAK47643.1

43. Carbamoyl-phosphate:L-aspartate carbamoyltransferase, EC 2.1.3.2
   L-Aspartate + Carbamoylphosphate => Phosphate + H+ + N-Carbamoyl-L-aspartate  (cytosol)
   Genes: BAK48568.1 or BAK48569.1

44. (S)-dihydroorotate:NAD+ oxidoreductase, EC 1.3.1.14, 1.3.3.2
   NAD + S-Dihydroorotate <=> NADH + H+ + Orotate  (cytosol)
   Genes: BAK47403.1 or BAK46485.1 or BAK47402.1 or BAK46486.1

45. Orotidine-5'-phosphate:diphosphate phospho-alpha-D-ribosyl-transferase, EC 2.4.2.10
   Orotate + PRPP => PPi + H+ + Orotidylic acid  (cytosol)
   Genes: BAK46484.1

46. orotidine-5'-phosphate carboxy-lyase (UMP-forming), EC 4.1.1.23
   Orotidylic acid + H+ => UMP + CO2  (cytosol)
   Genes: BAK46487.1

47. 5,6-Dihydrouracil amidohydrolase, EC 3.5.2.2
   H2O + Hydrouracil => H+ + 3-Ureidopropanoate  (cytosol)
   Genes: BAK46298.1 or BAK47883.1

48. N-Carbamoyl-beta-alanine amidohydrolase, EC 3.5.1.6
   H2O + 3-Ureidopropanoate + 2 H+ => NH3 + beta-Alanine + CO2  (cytosol)
   Genes: BAK46296.1

49. 5,6-Dihydrothymine amidohydrolase, EC 3.5.2.2
   Dihydrothymine + H2O => H+ + 3-Ureidoisobutyrate  (cytosol)
   Genes: BAK46298.1 or BAK47883.1

50. 3-Ureidoisobutyrate amidohydrolase, EC 3.5.1.6
   3-Ureidoisobutyrate + H2O + 2 H+ => 3-Aminoisobutanoate + CO2 + NH3  (cytosol)
   Genes: BAK46296.1

51. ATP:UDP phosphotransferase, EC 2.7.4.6
   ATP + UDP => ADP + UTP  (cytosol)

Genes: BAK47737.1, BAK48445.1, BAK47493.1, BAK48294.1, BAK46295.1, BAK46420.1, BAK46840.1, BAK46417.1, BAK46296.1, BAK48429.1, BAK47875.1, BAK46489.1, BAK47307.1, BAK46487.1, BAK46824.1, BAK46484.1, BAK46488.1, BAK47407.1, BAK48092.1, BAK46297.1, BAK47394.1, BAK46339.1, BAK48568.1, BAK48569.1, BAK46731.1, BAK47644.1, BAK47643.1, BAK46011.1, BAK47403.1, BAK46485.1, BAK47402.1, BAK46486.1, BAK48370.1, BAK46298.1, BAK47883.1, BAK48320.1, BAK48426.1, BAK48072.1, BAK47490.1, BAK47166.1, BAK47614.1